One subsystem of AGORA2 Enterococcus faecalis CH570, a genome-scale metabolic model of Enterococcus faecalis CH570, version 2.01: 11 reactions and 12 genes.

reaction | equation | compartment | EC | gene rule | PMID
adenylsuccinate lyase | N6-(1,2-Dicarboxyethyl)-AMP <-> AMP + Fumarate | cytosol | 4.3.2.2 | UM5_RS15370 | -
adenylosuccinate lyase | (S)-2-[5-Amino-1-(5-phospho-D-ribosyl)imidazole-4-carboxamido]succinate <-> 5-Amino-1-(5-Phospho-D-ribosyl)imidazole-4-carboxamide + Fumarate | cytosol | 4.3.2.2 | UM5_RS15370 | -
Phosphoribosylaminoimidazolecarboxamide Formyltransferase | 10-Formyltetrahydrofolate + 5-Amino-1-(5-Phospho-D-ribosyl)imidazole-4-carboxamide <-> 5-Formamido-1-(5-phospho-D-ribosyl)imidazole-4-carboxamide + 5,6,7,8-Tetrahydrofolate | cytosol | 2.1.2.3 | 1158656.3.1769_12.peg | -
IMP Cyclohydrolase | H2O + IMP <-> 5-Formamido-1-(5-phospho-D-ribosyl)imidazole-4-carboxamide | cytosol | 2.1.2.3, 3.5.4.10 | 1158656.3.1769_12.peg | -
Glutamine Phosphoribosyldiphosphate Amidotransferase | L-glutamine + H2O + 5-Phospho-alpha-D-ribose 1-diphosphate -> L-glutamate + Diphosphate + 5-Phospho-beta-D-ribosylamine | cytosol | 2.4.2.14 | 1158656.3.1772.peg | -
phosphoribosylglycinamide synthetase | ATP + Glycine + 5-Phospho-beta-D-ribosylamine -> ADP + N1-(5-Phospho-D-ribosyl)glycinamide + H+ + phosphate | cytosol | 6.3.4.13 | 1158656.3.1768.peg | -
phosphoribosylglycinamide formyltransferase, irreversible | 10-Formyltetrahydrofolate + N1-(5-Phospho-D-ribosyl)glycinamide -> N2-Formyl-N1-(5-phospho-D-ribosyl)glycinamide + H+ + 5,6,7,8-Tetrahydrofolate | cytosol | 2.1.2.2 | 1158656.3.1770_3.peg | -
Phosphoribosylformylglycinamidine Synthase | ATP + N2-Formyl-N1-(5-phospho-D-ribosyl)glycinamide + L-glutamine + H2O -> ADP + 2-(Formamido)-N1-(5-phospho-D-ribosyl)acetamidine + L-glutamate + H+ + phosphate | cytosol | 6.3.5.3 | 1158656.3.1773_5.peg or 1158656.3.1774_6.peg or 1158656.3.1775_7.peg | -
phosphoribosylaminoimidazole synthase | ATP + 2-(Formamido)-N1-(5-phospho-D-ribosyl)acetamidine -> ADP + 5-amino-1-(5-phospho-D-ribosyl)imidazole + 2 H+ + phosphate | cytosol | 6.3.3.1 | 1158656.3.1771_8.peg | -
Phosphoribosylaminoimidazole carboxylase | 5-amino-1-(5-phospho-D-ribosyl)imidazole + ATP + Bicarbonate -> 5-amino-1-(5-phospho-D-ribosyl)imidazole-4-carboxylate + ADP + H+ + phosphate | cytosol | 4.1.1.21 | 1158656.3.1777_15.peg or 1158656.3.2220_15.peg | -
phosphoribosylaminoimidazolesuccinocarboxamide synthase | 5-amino-1-(5-phospho-D-ribosyl)imidazole-4-carboxylate + L-aspartate + ATP -> (S)-2-[5-Amino-1-(5-phospho-D-ribosyl)imidazole-4-carboxamido]succinate + ADP + H+ + phosphate | cytosol | 6.3.2.6 | 1158656.3.1776_10.peg | -

Subsystem: Purine synthesis